Pathway: Spliceosome - Neisseria meningitidis NZ-05/33 (serogroup B)
KEGG pathway nmz03040
Organism: Neisseria meningitidis NZ-05/33 (serogroup B) (Prokaryotes > Bacteria > Betaproteobacteria > Neisseria)
The steps and any description are KEGG's general ones. This genome's genes are matched to them by orthology.
Class: Genetic Information Processing > Transcription

After transcription, eukaryotic mRNA precursors contain protein-coding exons and noncoding introns. In the following splicing, introns are excised and exons are joined by a macromolecular complex, the spliceosome. The standard spliceosome is made up of five small nuclear ribonucleoproteins (snRNPs), U1, U2, U4, U5, and U6 snRNPs, and several spliceosome-associated proteins (SAPs). Spliceosomes are not a simple stable complex, but a dynamic family of particles that assemble on the mRNA precursor and help fold it into a conformation that allows transesterification to proceed. Various spliceosome forms (e.g. A-, B- and C-complexes) have been identified.

## Genes
* NMBNZ0533_0316: ATP-dependent DNA helicase [K12820; EC 5.6.2.6]
